One subsystem of YL58 (AGStecher/OMM12-Resource), a genome-scale metabolic model of Blautia producta: 3 reactions and 3 genes.

1. NADPH:oxidized-thioredoxin oxidoreductase, EC 1.8.1.9, 1.6.4.5
   H+ + NADPH + trdox → NADP + trdrd  (cytosol)
   Genes: QQQ91373_1 or QQQ93281_1 or QQQ93701_1

2. L-cysteine,glutathione:NADP+ oxidoreductase (disulfide-forming), EC 1.8.1.9, 1.6.4.5
   NADPH + S-Glutathionyl-L-cysteine → NADP + L-Cysteine + GSH  (cytosol)
   Genes: QQQ91373_1 or QQQ93281_1 or QQQ93701_1

3. methaneselenol:NADP+ oxidoreductase, EC 1.8.1.9, 1.6.4.5
   2 H+ + 2 NADPH + Methylselenic acid → 2 H2O + 2 NADP + Methaneselenol  (cytosol)
   Genes: QQQ91373_1 or QQQ93281_1 or QQQ93701_1

Genes: QQQ91373_1, QQQ93281_1, QQQ93701_1

Subsystem: thioredoxin pathway